One subsystem of Agrobacterium_tumefaciens_str._C58_SEED_model (yw595/SEED), a genome-scale metabolic model of Agrobacterium fabrum str. C58: 6 reactions and 8 genes.
The model file names no subsystems; reactions are grouped by the subsystem or pathway that their identifiers have in BiGG, VMH, KEGG or MetaCyc, so a group may be only a fragment of its pathway.

reaction | equation | compartment | EC | gene rule | PMID
2-oxopent-4-enoate hydratase | H2O + Oxopent-4-enoate → 4-Hydroxy-2-oxovalerate | cytosol | 4.2.1.80 | peg.4399 | -
(S)-3-hydroxyacyl-CoA:NAD+ oxidoreductase | NAD + (3S)-3-Hydroxyadipyl-CoA ⇌ NADH + H+ + 3-Oxoadipyl-CoA | cytosol | 1.1.1.35 | (peg.501) or (peg.501 and peg.5016) | -
Succinyl-CoA:acetyl-CoA C-acyltransferase | Acetyl-CoA + Succinyl-CoA ⇌ CoA + 3-Oxoadipyl-CoA | cytosol | 2.3.1.16 | peg.4355 | -
2-phenylacetamide amidohydrolase | H2O + H+ + 2-Phenylacetamide ⇌ NH3 + PACT | cytosol | 3.5.1.4 | peg.5206 | -
L-Phenylalanine:2-oxoglutarate aminotransferase | 2-Oxoglutarate + L-Phenylalanine ⇌ L-Glutamate + Phenylpyruvate | cytosol | 2.6.1.1, 2.6.1.9 | (peg.1027 and peg.3459) or (peg.1027) | -
Phenylpyruvate:oxygen oxidoreductase (hydroxylating,decarboxylating) | O2 + Phenylpyruvate → CO2 + 2-Hydroxyphenylacetate | cytosol | 1.13.11.27 | peg.4335 | -

Genes: peg.4335, peg.4399, peg.501, peg.5016, peg.5206, peg.1027, peg.3459, peg.4355

Subsystem: Phenylalanine metabolism